A KEGG organism pathway
Organism: Streptomyces violaceoruber (Prokaryotes > Bacteria > Actinomycetota > Streptomyces) (part 4 of 9)
Genes are placed on KEGG's reference pathway by orthology. The organism may not use every step.

[Reaction sequence 49]
Step 2: CDP-diacylglycerol <=> Phosphatidylserine. CDP-diacylglycerol + L-Serine <=> CMP + Phosphatidylserine (R01800, EC 2.7.8.8). Catalysed by CDP-diacylglycerol---serine O-phosphatidyltransferase: B1H20_30360.
Step 3: Phosphatidylserine <=> Phosphatidylethanolamine. Phosphatidylserine <=> Phosphatidylethanolamine + CO2 (R02055, EC 4.1.1.65). Catalysed by phosphatidylserine decarboxylase: B1H20_30365.

[Reaction sequence 50]
Step 1: L-Serine + L-Homocysteine <=> L-Cystathionine. L-Serine + L-Homocysteine <=> L-Cystathionine + H2O (R01290, EC 4.2.1.22). Catalysed by cystathionine beta-synthase: B1H20_12570.
Step 2: L-Cystathionine <=> L-Cysteine. L-Cystathionine + H2O <=> L-Cysteine + Ammonia + 2-Oxobutanoate (R01001, EC 4.4.1.1). Catalysed by cystathionine gamma-lyase: B1H20_17360.

[Reaction sequence 51]
Step 1: Acetyl-CoA <=> Acetyl phosphate. Acetyl-CoA + Orthophosphate <=> CoA + Acetyl phosphate (R00230, EC 2.3.1.8). Catalysed by phosphate acetyltransferase: B1H20_25505.
Step 2: Acetyl phosphate <=> Acetate. ATP + Acetate <=> ADP + Acetyl phosphate (R00315, EC 2.7.2.1). Catalysed by acetate kinase: B1H20_25500.

[Reaction sequence 52 (genes listed for only part of it)]
Step 1: Octanoyl-[acp] <=> [Lipoyl-carrier protein E2]-N6-octanoyl-L-lysine. Reaction R12427. No gene is listed for this step.
Step 2: [Lipoyl-carrier protein E2]-N6-octanoyl-L-lysine <=> Enzyme N6-(dihydrolipoyl)lysine. [Lipoyl-carrier protein E2]-N6-octanoyl-L-lysine + [Fe-S] cluster scaffold protein carrying a [4Fe-4S]2+ cluster + 2 S-Adenosyl-L-methionine + 2 Reduced [2Fe-2S] ferredoxin + 8 H+ <=> Enzyme N6-(dihydrolipoyl)lysine + [Fe-S] cluster scaffold protein + 2 Hydrogen sulfide + 4 Fe2+ + 2 L-Methionine + 2 5'-Deoxyadenosine + 2 Oxidized [2Fe-2S] ferredoxin (R12423, EC 2.8.1.8). Catalysed by lipoyl synthase: B1H20_07830.
Step 3: From the substrate of step 1: Octanoyl-[acp] <=> [Glycine cleavage system H]-N6-octanoyl-L-lysine. Reaction R12428. No gene is listed for this step.
Step 4: [Glycine cleavage system H]-N6-octanoyl-L-lysine <=> Dihydrolipoylprotein. [Glycine cleavage system H]-N6-octanoyl-L-lysine + [Fe-S] cluster scaffold protein carrying a [4Fe-4S]2+ cluster + 2 S-Adenosyl-L-methionine + 2 Reduced [2Fe-2S] ferredoxin + 8 H+ <=> Dihydrolipoylprotein + [Fe-S] cluster scaffold protein + 2 Hydrogen sulfide + 4 Fe2+ + 2 L-Methionine + 2 5'-Deoxyadenosine + 2 Oxidized [2Fe-2S] ferredoxin (R12424, EC 2.8.1.8). Catalysed by lipoyl synthase: B1H20_07830.

[Reaction sequence 53 (genes listed for only part of it)]
Step 1: Acetyl-CoA <=> Pyruvate. Reaction R01196 (B1H20_21285, B1H20_21280), as in the alternative to steps 1-3 of reaction sequence 48.
Step 2: Pyruvate <=> Phosphoenolpyruvate. ATP + Pyruvate + Orthophosphate <=> AMP + Phosphoenolpyruvate + Diphosphate (R00206, EC 2.7.9.1). Catalysed by pyruvate, orthophosphate dikinase: B1H20_09300.
Step 3: Phosphoenolpyruvate <=> Oxaloacetate. Orthophosphate + Oxaloacetate <=> H2O + Phosphoenolpyruvate + CO2 (R00345, EC 4.1.1.31). Catalysed by phosphoenolpyruvate carboxylase: B1H20_12945.
Step 4: Oxaloacetate <=> (S)-Malate. Reaction R00342 (B1H20_22380), as in step 10 of reaction sequence 3.
Step 5: (S)-Malate <=> Fumarate. Reaction R01082 (B1H20_23595, aspA), as in step 9 of reaction sequence 3.
Step 6: Fumarate <=> Succinate. Reaction R02164 (B1H20_22485, sdhA, B1H20_22480, B1H20_32505, B1H20_22495, B1H20_32495, B1H20_22490), as in step 8 of reaction sequence 3.
Step 7: Succinate <=> Succinyl-CoA. Reaction R00405 (B1H20_22325, B1H20_22320), as in step 7 of reaction sequence 3.
Step 8: Succinyl-CoA <=> 2-Oxoglutarate. Reaction R01197 (B1H20_21285, B1H20_21280), as in the alternative to steps 4-5 of reaction sequence 3.
Step 9: 2-Oxoglutarate <=> Isocitrate. Reaction R00267 (B1H20_30075), as in step 3 of reaction sequence 3.
Step 10: Isocitrate <=> cis-Aconitate. Reaction R01900 (B1H20_28420), as in step 2 of reaction sequence 3.
Step 11: cis-Aconitate <=> Citrate. Reaction R01325 (B1H20_28420), as in step 2 of reaction sequence 3.
Step 12: Citrate <=> (3S)-Citryl-CoA. Reaction R01322. No gene is listed for this step.
Step 13: (3S)-Citryl-CoA <=> Oxaloacetate + Acetyl-CoA. Reaction R00354. No gene is listed for this step.

[Reaction sequence 54]
Step 1: Uroporphyrinogen III <=> Precorrin 2. Reaction R03194 (B1H20_04705, B1H20_20095), as in step 6 of reaction sequence 18.
Step 2: Precorrin 2 <=> Precorrin 3A. S-Adenosyl-L-methionine + Precorrin 2 <=> S-Adenosyl-L-homocysteine + Precorrin 3A + H+ (R03948, EC 2.1.1.130). Catalysed by precorrin-2 C20-methyltransferase / precorrin-3B C17-methyltransferase: B1H20_18010.
Step 3: Precorrin 3A <=> Precorrin 3B. Precorrin 3A + Oxygen + NADH + H+ <=> Precorrin 3B + NAD+ + H2O (R05217, EC 1.14.13.83). Catalysed by precorrin-3B synthase: B1H20_18020.
Step 4: Precorrin 3B <=> Precorrin 4. S-Adenosyl-L-methionine + Precorrin 3B <=> S-Adenosyl-L-homocysteine + Precorrin 4 (R05180, EC 2.1.1.131). Catalysed by precorrin-2 C20-methyltransferase / precorrin-3B C17-methyltransferase: B1H20_18010.
Step 5: Precorrin 4 <=> Precorrin 5. S-Adenosyl-L-methionine + Precorrin 4 <=> S-Adenosyl-L-homocysteine + Precorrin 5 (R05181, EC 2.1.1.133). Catalysed by precorrin-4/cobalt-precorrin-4 C11-methyltransferase: B1H20_17965.
Step 6: Precorrin 5 <=> Precorrin 6X. Precorrin 6X + Acetate + S-Adenosyl-L-homocysteine <=> Precorrin 5 + S-Adenosyl-L-methionine + H2O (R05219, EC 2.1.1.152). Catalysed by precorrin-6A synthase: B1H20_30125.
Step 7: Precorrin 6X <=> Precorrin 6Y. Precorrin 6Y + NADP+ <=> Precorrin 6X + NADPH + H+ (R05150, EC 1.3.1.54). Catalysed by precorrin-6A/cobalt-precorrin-6A reductase: B1H20_18005.
Step 8: Precorrin 6Y <=> Precorrin 8X. 2 S-Adenosyl-L-methionine + Precorrin 6Y <=> 2 S-Adenosyl-L-homocysteine + Precorrin 8X + CO2 (R05149, EC 2.1.1.132). Catalysed by precorrin-6B C5,15-methyltransferase / cobalt-precorrin-6B C5,C15-methyltransferase: B1H20_04715, B1H20_17960.
Step 9: Precorrin 8X <=> Hydrogenobyrinate (R05177, EC 5.4.99.61). Catalysed by precorrin-8X/cobalt-precorrin-8 methylmutase: cobH (B1H20_18015).
Step 10: Hydrogenobyrinate <=> Hydrogenobyrinate a,c diamide. Hydrogenobyrinate + 2 L-Glutamine + 2 ATP + 2 H2O <=> Hydrogenobyrinate a,c diamide + 2 Orthophosphate + 2 L-Glutamate + 2 ADP (R05224, EC 6.3.5.9). Catalysed by cobyrinic acid a,c-diamide synthase: B1H20_06280.
Step 11: Hydrogenobyrinate a,c diamide <=> Cob(II)yrinate a,c diamide. Hydrogenobyrinate a,c diamide + Cobalt ion + ATP + H2O <=> Cob(II)yrinate a,c diamide + Orthophosphate + ADP + H+ (R05227, EC 6.6.1.2). Catalysed by cobaltochelatase CobN: B1H20_18025.

[Reaction sequence 55 (genes listed for only part of it)]
Step 1: GTP <=> Formamidopyrimidine nucleoside triphosphate. GTP + H2O <=> Formamidopyrimidine nucleoside triphosphate (R00428, EC 3.5.4.16). Catalysed by GTP cyclohydrolase IA: B1H20_19715, B1H20_22625.
Step 2: Formamidopyrimidine nucleoside triphosphate <=> 2,5-Diaminopyrimidine nucleoside triphosphate. Formamidopyrimidine nucleoside triphosphate + H2O <=> 2,5-Diaminopyrimidine nucleoside triphosphate + Formate (R05046, EC 3.5.4.16). Catalysed by GTP cyclohydrolase IA: B1H20_19715, B1H20_22625.
Step 3: 2,5-Diaminopyrimidine nucleoside triphosphate <=> 2,5-Diamino-6-(5'-triphosphoryl-3',4'-trihydroxy-2'-oxopentyl)-amino-4-oxopyrimidine (R05048, EC 3.5.4.16). Catalysed by GTP cyclohydrolase IA: B1H20_19715, B1H20_22625.
Step 4: 2,5-Diamino-6-(5'-triphosphoryl-3',4'-trihydroxy-2'-oxopentyl)-amino-4-oxopyrimidine <=> 7,8-Dihydroneopterin 3'-triphosphate. 7,8-Dihydroneopterin 3'-triphosphate + H2O <=> 2,5-Diamino-6-(5'-triphosphoryl-3',4'-trihydroxy-2'-oxopentyl)-amino-4-oxopyrimidine (R04639, EC 3.5.4.16). Catalysed by GTP cyclohydrolase IA: B1H20_19715, B1H20_22625.
Step 5: 7,8-Dihydroneopterin 3'-triphosphate <=> Dihydroneopterin phosphate. Reaction R04638. No gene is listed for this step.
Step 6: Dihydroneopterin phosphate <=> 7,8-Dihydroneopterin. Reaction R04621. No gene is listed for this step.
  Alternative to steps 5-6: 7,8-Dihydroneopterin 3'-triphosphate <=> 7,8-Dihydroneopterin. 7,8-Dihydroneopterin 3'-triphosphate + 3 H2O <=> 7,8-Dihydroneopterin + 3 Orthophosphate (R04620, EC 3.1.3.1). Catalysed by alkaline phosphatase D: B1H20_03210, B1H20_08290.
Step 7: 7,8-Dihydroneopterin <=> 6-(Hydroxymethyl)-7,8-dihydropterin. 7,8-Dihydroneopterin <=> Glycolaldehyde + 6-(Hydroxymethyl)-7,8-dihydropterin (R03504, EC 4.1.2.25). Catalysed by 7,8-dihydroneopterin aldolase/epimerase/oxygenase: B1H20_19730.
Step 8: 6-(Hydroxymethyl)-7,8-dihydropterin <=> 6-Hydroxymethyl-7,8-dihydropterin diphosphate. ATP + 6-(Hydroxymethyl)-7,8-dihydropterin <=> AMP + 6-Hydroxymethyl-7,8-dihydropterin diphosphate (R03503, EC 2.7.6.3). Catalysed by 2-amino-4-hydroxy-6-hydroxymethyldihydropteridine diphosphokinase: B1H20_19725.
Step 9: From the product of step 7: 6-(Hydroxymethyl)-7,8-dihydropterin <=> Dihydropteroate. 6-(Hydroxymethyl)-7,8-dihydropterin + 4-Aminobenzoate <=> Dihydropteroate + H2O (R03066, EC 2.5.1.15). Catalysed by dihydropteroate synthase: B1H20_19740, B1H20_24070.
Step 10: From the product of step 8: 6-Hydroxymethyl-7,8-dihydropterin diphosphate <=> Dihydropteroate. 6-Hydroxymethyl-7,8-dihydropterin diphosphate + 4-Aminobenzoate <=> Diphosphate + Dihydropteroate (R03067, EC 2.5.1.15). Catalysed by dihydropteroate synthase: B1H20_19740, B1H20_24070.
Step 11: Dihydropteroate <=> Dihydrofolate. ATP + Dihydropteroate + L-Glutamate <=> ADP + Orthophosphate + Dihydrofolate (R02237, EC 6.3.2.12, 6.3.2.17). Catalysed by dihydrofolate synthase / folylpolyglutamate synthase: B1H20_10070.
Step 12: Dihydrofolate <=> Tetrahydrofolate. Reaction R00936 or R00939. No gene is listed for this step.

[Reaction sequence 56 (genes listed for only part of it)]
Step 1: L-Lysine <=> 5-Aminopentanamide. L-Lysine + Oxygen <=> 5-Aminopentanamide + CO2 + H2O (R00449, EC 1.13.12.2). Catalysed by lysine 2-monooxygenase: B1H20_04230.
Step 2: 5-Aminopentanamide <=> 5-Aminopentanoate. 5-Aminopentanamide + H2O <=> 5-Aminopentanoate + Ammonia (R02273, EC 3.5.1.30). Catalysed by 5-aminopentanamidase: B1H20_04235.
Step 3: 5-Aminopentanoate <=> 5-Oxopentanoate. 5-Aminopentanoate + 2-Oxoglutarate <=> 5-Oxopentanoate + L-Glutamate (R02274, EC 2.6.1.48). Catalysed by 4-aminobutyrate aminotransferase / (S)-3-amino-2-methylpropionate transaminase / 5-aminovalerate transaminase: B1H20_26890.
Step 4: 5-Oxopentanoate <=> Glutarate. 5-Oxopentanoate + NAD+ + H2O <=> Glutarate + NADH + H+ (R02401, EC 1.2.1.20). Catalysed by succinate-semialdehyde dehydrogenase / glutarate-semialdehyde dehydrogenase: B1H20_00790, B1H20_04185, gabD2.
Step 5: Glutarate + 2-Oxoglutarate <=> (S)-2-Hydroxyglutarate + Succinate. Reaction R12216. No gene is listed for this step.
Step 6: (S)-2-Hydroxyglutarate <=> 2-Oxoglutarate. (S)-2-Hydroxyglutarate + Quinone <=> 2-Oxoglutarate + Hydroquinone (R12217, EC 1.1.5.13). Catalysed by (S)-2-hydroxyglutarate dehydrogenase: B1H20_18625.
Step 7: From the product of step 4: Glutarate <=> Glutaryl-CoA. Reaction R13035. No gene is listed for this step.
Step 8: Glutaryl-CoA <=> Crotonoyl-CoA. Glutaryl-CoA + Electron-transferring flavoprotein <=> Crotonoyl-CoA + Reduced electron-transferring flavoprotein + CO2 (R02488, EC 1.3.8.6). Catalysed by glutaryl-CoA dehydrogenase: B1H20_05750.
Step 9: Crotonoyl-CoA <=> (S)-3-Hydroxybutanoyl-CoA. Reaction R03026 (B1H20_25660, B1H20_30100, B1H20_29740, B1H20_31430), as in step 26 of reaction sequence 2.
Step 10: (S)-3-Hydroxybutanoyl-CoA <=> Acetoacetyl-CoA. Reaction R01975 (B1H20_29740, B1H20_31430), as in step 27 of reaction sequence 2.
Step 11: Acetoacetyl-CoA <=> Acetyl-CoA. Reaction R00238 (B1H20_00615, B1H20_06965, B1H20_08565, B1H20_12580, B1H20_13805, B1H20_25360, B1H20_29150, B1H20_29745, B1H20_31425, B1H20_08435, B1H20_28545), as in step 28 of reaction sequence 2.

[Reaction sequence 57 (genes listed for only part of it)]
Step 1: L-Leucine <=> 4-Methyl-2-oxopentanoate. L-Leucine + 2-Oxoglutarate <=> 4-Methyl-2-oxopentanoate + L-Glutamate (R01090, EC 2.6.1.42). Catalysed by branched-chain amino acid aminotransferase: B1H20_04645, B1H20_26110.
Step 2: 4-Methyl-2-oxopentanoate + Enzyme N6-(lipoyl)lysine => [Dihydrolipoyllysine-residue (2-methylpropanoyl)transferase] S-(3-methylbutanoyl)dihydrolipoyllysine. 4-Methyl-2-oxopentanoate + Thiamin diphosphate <=> 3-Methyl-1-hydroxybutyl-ThPP + CO2 (R07601, EC 1.2.4.4). Catalysed by 2-oxoisovalerate dehydrogenase E1 component subunit alpha: B1H20_16425, B1H20_16510; 2-oxoisovalerate dehydrogenase E1 component subunit beta: B1H20_16420, B1H20_16505. Then: 3-Methyl-1-hydroxybutyl-ThPP + Enzyme N6-(lipoyl)lysine <=> [Dihydrolipoyllysine-residue (2-methylpropanoyl)transferase] S-(3-methylbutanoyl)dihydrolipoyllysine + Thiamin diphosphate (R07602, EC 1.2.4.4). Catalysed by 2-oxoisovalerate dehydrogenase E1 component subunit alpha: B1H20_16425, B1H20_16510; 2-oxoisovalerate dehydrogenase E1 component subunit beta: B1H20_16420, B1H20_16505.
Step 3: [Dihydrolipoyllysine-residue (2-methylpropanoyl)transferase] S-(3-methylbutanoyl)dihydrolipoyllysine <=> 3-Methylbutanoyl-CoA + Enzyme N6-(dihydrolipoyl)lysine. 3-Methylbutanoyl-CoA + Enzyme N6-(dihydrolipoyl)lysine <=> CoA + [Dihydrolipoyllysine-residue (2-methylpropanoyl)transferase] S-(3-methylbutanoyl)dihydrolipoyllysine (R04097, EC 2.3.1.168). Catalysed by 2-oxoisovalerate dehydrogenase E2 component (dihydrolipoyl transacylase): B1H20_16415, B1H20_16500.
Step 4: Enzyme N6-(dihydrolipoyl)lysine <=> Enzyme N6-(lipoyl)lysine. Reaction R07618 (B1H20_07775), as in step 6 of reaction sequence 3.
Step 5: From the product of step 3: 3-Methylbutanoyl-CoA <=> 3-Methylcrotonyl-CoA. 3-Methylbutanoyl-CoA + FAD <=> 3-Methylcrotonyl-CoA + FADH2 (R04095, EC 1.3.8.7). Catalysed by acyl-CoA dehydrogenase: B1H20_02445, B1H20_05420, B1H20_28115.
Step 6: 3-Methylcrotonyl-CoA <=> 3-Methylglutaconyl-CoA. ATP + 3-Methylcrotonyl-CoA + HCO3- <=> ADP + Orthophosphate + 3-Methylglutaconyl-CoA (R04138, EC 6.4.1.4). Catalysed by 3-methylcrotonyl-CoA carboxylase alpha subunit: B1H20_11000; 3-methylcrotonyl-CoA carboxylase beta subunit: B1H20_10995.
Step 7: 3-Methylglutaconyl-CoA <=> (S)-3-Hydroxy-3-methylglutaryl-CoA. Reaction R02085. No gene is listed for this step.
Step 8: (S)-3-Hydroxy-3-methylglutaryl-CoA <=> Acetoacetate. (S)-3-Hydroxy-3-methylglutaryl-CoA <=> Acetyl-CoA + Acetoacetate (R01360, EC 4.1.3.4). Catalysed by hydroxymethylglutaryl-CoA lyase: B1H20_11005.

[Reaction sequence 58 (genes listed for only part of it)]
Step 1: Phenylacetic acid <=> Phenylacetyl-CoA. ATP + Phenylacetic acid + CoA <=> AMP + Diphosphate + Phenylacetyl-CoA (R02539, EC 6.2.1.30). Catalysed by phenylacetate-CoA ligase: B1H20_00645.
Step 2: Phenylacetyl-CoA <=> 2-(1,2-Epoxy-1,2-dihydrophenyl)acetyl-CoA. Phenylacetyl-CoA + Oxygen + NADPH + H+ <=> 2-(1,2-Epoxy-1,2-dihydrophenyl)acetyl-CoA + H2O + NADP+ (R09838, EC 1.14.13.149). Catalysed by ring-1,2-phenylacetyl-CoA epoxidase subunit PaaB: B1H20_16550; ring-1,2-phenylacetyl-CoA epoxidase subunit PaaC: B1H20_16555; ring-1,2-phenylacetyl-CoA epoxidase subunit PaaD: B1H20_16560; ring-1,2-phenylacetyl-CoA epoxidase subunit PaaE: B1H20_16565.
Step 3: 2-(1,2-Epoxy-1,2-dihydrophenyl)acetyl-CoA <=> 2-Oxepin-2(3H)-ylideneacetyl-CoA (R09837, EC 5.3.3.18). Catalysed by 2-(1,2-epoxy-1,2-dihydrophenyl)acetyl-CoA isomerase: B1H20_20720, B1H20_24085, B1H20_30190.
Step 4: 2-Oxepin-2(3H)-ylideneacetyl-CoA <=> 3-Oxo-5,6-dehydrosuberyl-CoA semialdehyde. Reaction R09836. No gene is listed for this step.
Step 5: 3-Oxo-5,6-dehydrosuberyl-CoA semialdehyde <=> 3-Oxo-5,6-dehydrosuberyl-CoA. Reaction R09820. No gene is listed for this step.
Step 6: 3-Oxo-5,6-dehydrosuberyl-CoA <=> 5-Carboxy-2-pentenoyl-CoA. 3-Oxo-5,6-dehydrosuberyl-CoA + CoA <=> 5-Carboxy-2-pentenoyl-CoA + Acetyl-CoA (R09839, EC 2.3.1.223). Catalysed by 2-(1,2-epoxy-1,2-dihydrophenyl)acetyl-CoA isomerase: B1H20_20720, B1H20_24085, B1H20_30190.
Step 7: 5-Carboxy-2-pentenoyl-CoA <=> (3S)-3-Hydroxyadipyl-CoA. 5-Carboxy-2-pentenoyl-CoA + H2O <=> (3S)-3-Hydroxyadipyl-CoA (R06942, EC 4.2.1.17). Catalysed by enoyl-CoA hydratase: B1H20_25660, B1H20_30100; 3-hydroxyacyl-CoA dehydrogenase / enoyl-CoA hydratase / 3-hydroxybutyryl-CoA epimerase: B1H20_29740, B1H20_31430.
Step 8: (3S)-3-Hydroxyadipyl-CoA <=> 3-Oxoadipyl-CoA. (3S)-3-Hydroxyadipyl-CoA + NAD+ <=> 3-Oxoadipyl-CoA + NADH + H+ (R06941, EC 1.1.1.157, 1.1.1.35). Catalysed by 3-hydroxybutyryl-CoA dehydrogenase: B1H20_00970, B1H20_04075, B1H20_04905, B1H20_25290, B1H20_29130, B1H20_30410; 3-hydroxyacyl-CoA dehydrogenase / enoyl-CoA hydratase / 3-hydroxybutyryl-CoA epimerase: B1H20_29740, B1H20_31430.
Step 9: 3-Oxoadipyl-CoA <=> Succinyl-CoA. Succinyl-CoA + Acetyl-CoA <=> CoA + 3-Oxoadipyl-CoA (R00829, EC 2.3.1.16). Catalysed by acetyl-CoA acyltransferase: B1H20_06965, B1H20_08565, B1H20_08435, B1H20_28545.

[Reaction sequence 59 (genes listed for only part of it)]
Step 1: Phosphoenolpyruvate + D-Erythrose 4-phosphate <=> 2-Dehydro-3-deoxy-D-arabino-heptonate 7-phosphate. Phosphoenolpyruvate + D-Erythrose 4-phosphate + H2O <=> 2-Dehydro-3-deoxy-D-arabino-heptonate 7-phosphate + Orthophosphate (R01826, EC 2.5.1.54). Catalysed by 3-deoxy-7-phosphoheptulonate synthase: B1H20_07490.
Step 2: 2-Dehydro-3-deoxy-D-arabino-heptonate 7-phosphate <=> 3-Dehydroquinate. 2-Dehydro-3-deoxy-D-arabino-heptonate 7-phosphate <=> 3-Dehydroquinate + Orthophosphate (R03083, EC 4.2.3.4). Catalysed by shikimate kinase / 3-dehydroquinate synthase: B1H20_04385.
Step 3: 3-Dehydroquinate <=> 3-Dehydroshikimate. 3-Dehydroquinate <=> 3-Dehydroshikimate + H2O (R03084, EC 4.2.1.10). Catalysed by 3-dehydroquinate dehydratase II: B1H20_04380.
Step 4: 3-Dehydroshikimate <=> Shikimate. Reaction R02413. No gene is listed for this step.
Step 5: Shikimate <=> Shikimate 3-phosphate. ATP + Shikimate <=> ADP + Shikimate 3-phosphate (R02412, EC 2.7.1.71). Catalysed by shikimate kinase / 3-dehydroquinate synthase: B1H20_04385.
Step 6: Shikimate 3-phosphate <=> 5-O-(1-Carboxyvinyl)-3-phosphoshikimate. Phosphoenolpyruvate + Shikimate 3-phosphate <=> Orthophosphate + 5-O-(1-Carboxyvinyl)-3-phosphoshikimate (R03460, EC 2.5.1.19). Catalysed by 3-phosphoshikimate 1-carboxyvinyltransferase: B1H20_24455, B1H20_26925.
Step 7: 5-O-(1-Carboxyvinyl)-3-phosphoshikimate <=> Chorismate. 5-O-(1-Carboxyvinyl)-3-phosphoshikimate <=> Chorismate + Orthophosphate (R01714, EC 4.2.3.5). Catalysed by chorismate synthase: B1H20_04390.

[Reaction sequence 60]
Step 1: Chorismate <=> Anthranilate. Chorismate + Ammonia <=> Anthranilate + Pyruvate + H2O (R00985, EC 4.1.3.27). Catalysed by anthranilate synthase component I: B1H20_07105. Alternatively: Chorismate + L-Glutamine <=> Anthranilate + Pyruvate + L-Glutamate (R00986, EC 4.1.3.27). Catalysed by anthranilate synthase component I: B1H20_07105.
Step 2: Anthranilate <=> N-(5-Phospho-D-ribosyl)anthranilate. N-(5-Phospho-D-ribosyl)anthranilate + Diphosphate <=> Anthranilate + 5-Phospho-alpha-D-ribose 1-diphosphate (R01073, EC 2.4.2.18). Catalysed by anthranilate phosphoribosyltransferase: B1H20_02180, B1H20_07615.
Step 3: N-(5-Phospho-D-ribosyl)anthranilate <=> 1-(2-Carboxyphenylamino)-1-deoxy-D-ribulose 5-phosphate (R03509, EC 5.3.1.24). Catalysed by phosphoribosyl isomerase A: B1H20_07140.
Step 4: 1-(2-Carboxyphenylamino)-1-deoxy-D-ribulose 5-phosphate <=> Indoleglycerol phosphate. 1-(2-Carboxyphenylamino)-1-deoxy-D-ribulose 5-phosphate <=> Indoleglycerol phosphate + CO2 + H2O (R03508, EC 4.1.1.48). Catalysed by indole-3-glycerol phosphate synthase: B1H20_07085.
Step 5: Indoleglycerol phosphate <=> L-Tryptophan. L-Serine + Indoleglycerol phosphate <=> L-Tryptophan + D-Glyceraldehyde 3-phosphate + H2O (R02722, EC 4.2.1.20). Catalysed by tryptophan synthase alpha chain: B1H20_07070; tryptophan synthase beta chain: B1H20_07075.

[Reaction sequence 61]
Step 1: L-Glutamine <=> Carbamoyl phosphate. Reaction R00575 (carB, B1H20_04330), as in step 2 of reaction sequence 26.
Step 2: Carbamoyl phosphate <=> N-Carbamoyl-L-aspartate. Carbamoyl phosphate + L-Aspartate <=> Orthophosphate + N-Carbamoyl-L-aspartate (R01397, EC 2.1.3.2). Catalysed by aspartate carbamoyltransferase catalytic subunit: B1H20_04345.
Step 3: N-Carbamoyl-L-aspartate <=> (S)-Dihydroorotate. (S)-Dihydroorotate + H2O <=> N-Carbamoyl-L-aspartate (R01993, EC 3.5.2.3). Catalysed by dihydroorotase: B1H20_04340.
Step 4: (S)-Dihydroorotate <=> Orotate. (S)-Dihydroorotate + Quinone <=> Orotate + Hydroquinone (R01868, EC 1.3.5.2). Catalysed by dihydroorotate dehydrogenase: B1H20_04320.
Step 5: Orotate + 5-Phospho-alpha-D-ribose 1-diphosphate <=> Orotidine 5'-phosphate. Orotidine 5'-phosphate + Diphosphate <=> Orotate + 5-Phospho-alpha-D-ribose 1-diphosphate (R01870, EC 2.4.2.10). Catalysed by orotate phosphoribosyltransferase: B1H20_15650.
Step 6: Orotidine 5'-phosphate <=> UMP. Orotidine 5'-phosphate <=> UMP + CO2 (R00965, EC 4.1.1.23). Catalysed by orotidine-5'-phosphate decarboxylase: B1H20_04315.

[Reaction sequence 62]
Step 1: 5-Amino-6-(1-D-ribitylamino)uracil <=> 5-Amino-5-(4-hydroxybenzyl)-6-(D-ribitylimino)-5,6-dihydrouracil. 5-Amino-6-(1-D-ribitylamino)uracil + L-Tyrosine + S-Adenosyl-L-methionine <=> 5-Amino-5-(4-hydroxybenzyl)-6-(D-ribitylimino)-5,6-dihydrouracil + Iminoglycine + L-Methionine + 5'-Deoxyadenosine (R12161, EC 2.5.1.147). Catalysed by FO synthase: fbiC (B1H20_13635).
Step 2: 5-Amino-5-(4-hydroxybenzyl)-6-(D-ribitylimino)-5,6-dihydrouracil <=> 7,8-Didemethyl-8-hydroxy-5-deazariboflavin. 5-Amino-5-(4-hydroxybenzyl)-6-(D-ribitylimino)-5,6-dihydrouracil + S-Adenosyl-L-methionine <=> 7,8-Didemethyl-8-hydroxy-5-deazariboflavin + Ammonia + L-Methionine + 5'-Deoxyadenosine (R12162, EC 4.3.1.32). Catalysed by FO synthase: fbiC.
Step 3: New starting compound: (2S)-2-Phospholactate <=> (2S)-Lactyl-2-diphospho-5'-guanosine. (2S)-2-Phospholactate + GTP <=> (2S)-Lactyl-2-diphospho-5'-guanosine + Diphosphate (R09397, EC 2.7.7.68). Catalysed by 2-phospho-L-lactate/phosphoenolpyruvate guanylyltransferase: B1H20_26440.
Step 4: (2S)-Lactyl-2-diphospho-5'-guanosine + 7,8-Didemethyl-8-hydroxy-5-deazariboflavin <=> Coenzyme F420-0. 7,8-Didemethyl-8-hydroxy-5-deazariboflavin + (2S)-Lactyl-2-diphospho-5'-guanosine <=> Coenzyme F420-0 + GMP (R09398, EC 2.7.8.28). Catalysed by LPPG:FO 2-phospho-L-lactate transferase: B1H20_12295.
Step 5: Coenzyme F420-0 <=> Coenzyme F420-1. Coenzyme F420-0 + GTP + L-Glutamate <=> Coenzyme F420-1 + GDP + Orthophosphate (R09399, EC 6.3.2.31). Catalysed by dehydro coenzyme F420 reductase / coenzyme F420-0:L-glutamate ligase / coenzyme F420-1:gamma-L-glutamate ligase: B1H20_12300.
Step 6: Coenzyme F420-1 <=> Coenzyme F420. Coenzyme F420-1 + GTP + L-Glutamate <=> Coenzyme F420 + GDP + Orthophosphate (R09400, EC 6.3.2.34). Catalysed by dehydro coenzyme F420 reductase / coenzyme F420-0:L-glutamate ligase / coenzyme F420-1:gamma-L-glutamate ligase: B1H20_12300.

[Reaction sequence 63 (genes listed for only part of it)]
Step 1: Malonyl-[acyl-carrier protein] <=> Malonyl-[acp] methyl ester. Reaction R09543. No gene is listed for this step.
Step 2: Malonyl-[acp] methyl ester <=> 3-Ketoglutaryl-[acp] methyl ester. Malonyl-[acp] methyl ester + Malonyl-[acyl-carrier protein] <=> 3-Ketoglutaryl-[acp] methyl ester + CO2 + Acyl-carrier protein (R10115, EC 2.3.1.179). Catalysed by 3-oxoacyl-[acyl-carrier-protein] synthase II: B1H20_01470, B1H20_09040, B1H20_30250, B1H20_30810, B1H20_30820, B1H20_30835, B1H20_30840.
Step 3: 3-Ketoglutaryl-[acp] methyl ester <=> 3-Hydroxyglutaryl-[acp] methyl ester. 3-Ketoglutaryl-[acp] methyl ester + NADPH + H+ <=> 3-Hydroxyglutaryl-[acp] methyl ester + NADP+ (R10116, EC 1.1.1.100). Catalysed by 3-oxoacyl-[acyl-carrier protein] reductase: B1H20_03430, B1H20_06080, B1H20_06175, B1H20_09650, B1H20_09655, B1H20_13810, B1H20_14075, B1H20_27260, B1H20_29600, B1H20_29910, B1H20_30230, B1H20_30890.
Step 4: 3-Hydroxyglutaryl-[acp] methyl ester <=> Enoylglutaryl-[acp] methyl ester. 3-Hydroxyglutaryl-[acp] methyl ester <=> Enoylglutaryl-[acp] methyl ester + H2O (R10117, EC 4.2.1.59). Catalysed by 3-hydroxyacyl-[acyl-carrier-protein] dehydratase: B1H20_30880, B1H20_30885.
Step 5: Enoylglutaryl-[acp] methyl ester <=> Glutaryl-[acp] methyl ester. Reaction R10118. No gene is listed for this step.
Step 6: Glutaryl-[acp] methyl ester <=> 3-Ketopimeloyl-[acp] methyl ester. Glutaryl-[acp] methyl ester + Malonyl-[acyl-carrier protein] <=> 3-Ketopimeloyl-[acp] methyl ester + CO2 + Acyl-carrier protein (R10119, EC 2.3.1.179). Catalysed by 3-oxoacyl-[acyl-carrier-protein] synthase II: B1H20_01470, B1H20_09040, B1H20_30250, B1H20_30810, B1H20_30820, B1H20_30835, B1H20_30840.
Step 7: 3-Ketopimeloyl-[acp] methyl ester <=> 3-Hydroxypimeloyl-[acp] methyl ester. 3-Ketopimeloyl-[acp] methyl ester + NADPH + H+ <=> 3-Hydroxypimeloyl-[acp] methyl ester + NADP+ (R10120, EC 1.1.1.100). Catalysed by 3-oxoacyl-[acyl-carrier protein] reductase: B1H20_03430, B1H20_06080, B1H20_06175, B1H20_09650, B1H20_09655, B1H20_13810, B1H20_14075, B1H20_27260, B1H20_29600, B1H20_29910, B1H20_30230, B1H20_30890.
Step 8: 3-Hydroxypimeloyl-[acp] methyl ester <=> Enoylpimeloyl-[acp] methyl ester. 3-Hydroxypimeloyl-[acp] methyl ester <=> Enoylpimeloyl-[acp] methyl ester + H2O (R10121, EC 4.2.1.59). Catalysed by 3-hydroxyacyl-[acyl-carrier-protein] dehydratase: B1H20_30880, B1H20_30885.
Step 9: Enoylpimeloyl-[acp] methyl ester <=> Pimeloyl-[acyl-carrier protein] methyl ester. Reaction R10122. No gene is listed for this step.
Step 10: Pimeloyl-[acyl-carrier protein] methyl ester <=> Pimeloyl-[acyl-carrier protein]. Reaction R09725. No gene is listed for this step.

[Reaction sequence 64 (genes listed for only part of it)]
Step 1: L-Tryptophan <=> L-Formylkynurenine. L-Tryptophan + Oxygen <=> L-Formylkynurenine (R00678, EC 1.13.11.11). Catalysed by tryptophan 2,3-dioxygenase: B1H20_02185, B1H20_15625.
Step 2: L-Formylkynurenine <=> L-Kynurenine. Reaction R01959. No gene is listed for this step.
Step 3: L-Kynurenine <=> 3-Hydroxy-L-kynurenine. Reaction R01960. No gene is listed for this step.
Step 4: 3-Hydroxy-L-kynurenine <=> 3-Hydroxyanthranilate. 3-Hydroxy-L-kynurenine + H2O <=> 3-Hydroxyanthranilate + L-Alanine (R02668, EC 3.7.1.3). Catalysed by kynureninase: B1H20_15620.
Step 5: 3-Hydroxyanthranilate <=> 2-Amino-3-carboxymuconate semialdehyde. 3-Hydroxyanthranilate + Oxygen <=> 2-Amino-3-carboxymuconate semialdehyde (R02665, EC 1.13.11.6). Catalysed by 3-hydroxyanthranilate 3,4-dioxygenase: B1H20_29080.
Step 6: 2-Amino-3-carboxymuconate semialdehyde <=> Quinolinate. Quinolinate + H2O <=> 2-Amino-3-carboxymuconate semialdehyde (R04293). Non-enzymatic.
Step 7: Quinolinate <=> Nicotinate D-ribonucleotide. Reaction R03348 (B1H20_19835), as in step 3 of reaction sequence 31.
Step 8: Nicotinate D-ribonucleotide <=> Deamino-NAD+. Reaction R03005 (B1H20_09940, B1H20_05830), as in step 4 of reaction sequence 31.
Step 9: Deamino-NAD+ <=> NAD+. Reaction R00257 (B1H20_08135), as in step 5 of reaction sequence 31.

[Reaction sequence 65 (genes listed for only part of it)]
Step 1: Sulfur-carrier protein <=> Adenylyl-[sulfur-carrier protein]. Reaction R07459. No gene is listed for this step.
Step 2: Adenylyl-[sulfur-carrier protein] <=> Thiocarboxy-[sulfur-carrier protein]. Reaction R07461. No gene is listed for this step.
Step 3: New starting compound: Glycine <=> Iminoglycine. Glycine + Oxygen <=> Iminoglycine + Hydrogen peroxide (R07463, EC 1.4.3.19). Catalysed by glycine oxidase: B1H20_07450.
Step 4: 1-Deoxy-D-xylulose 5-phosphate + Iminoglycine + Thiocarboxy-[sulfur-carrier protein] <=> 2-[(2R,5Z)-2-Carboxy-4-methylthiazol-5(2H)-ylidene]ethyl phosphate. 1-Deoxy-D-xylulose 5-phosphate + Iminoglycine + Thiocarboxy-[sulfur-carrier protein] <=> 2-[(2R,5Z)-2-Carboxy-4-methylthiazol-5(2H)-ylidene]ethyl phosphate + Sulfur-carrier protein + 2 H2O (R10247, EC 2.8.1.10). Catalysed by thiazole synthase: B1H20_07460.
Step 5: 2-[(2R,5Z)-2-Carboxy-4-methylthiazol-5(2H)-ylidene]ethyl phosphate <=> 2-(2-Carboxy-4-methylthiazol-5-yl)ethyl phosphate. Reaction R09977. No gene is listed for this step.
Step 6: New starting compound: Aminoimidazole ribotide <=> 4-Amino-2-methyl-5-(phosphooxymethyl)pyrimidine. Aminoimidazole ribotide + S-Adenosyl-L-methionine <=> 4-Amino-2-methyl-5-(phosphooxymethyl)pyrimidine + 5'-Deoxyadenosine + L-Methionine + Formate + CO (R03472, EC 4.1.99.17). Catalysed by phosphomethylpyrimidine synthase: B1H20_17395.
Step 7: 4-Amino-2-methyl-5-(phosphooxymethyl)pyrimidine <=> 4-Amino-5-hydroxymethyl-2-methylpyrimidine diphosphate. ATP + 4-Amino-2-methyl-5-(phosphooxymethyl)pyrimidine <=> ADP + 4-Amino-5-hydroxymethyl-2-methylpyrimidine diphosphate (R04509, EC 2.7.4.7). Catalysed by hydroxymethylpyrimidine/phosphomethylpyrimidine kinase: B1H20_26475.
Step 8: 4-Amino-5-hydroxymethyl-2-methylpyrimidine diphosphate + 2-(2-Carboxy-4-methylthiazol-5-yl)ethyl phosphate <=> Thiamin monophosphate. 4-Amino-5-hydroxymethyl-2-methylpyrimidine diphosphate + 2-(2-Carboxy-4-methylthiazol-5-yl)ethyl phosphate <=> Thiamin monophosphate + Diphosphate + CO2 (R10712, EC 2.5.1.3). Catalysed by thiamine-phosphate pyrophosphorylase: B1H20_07430.
Step 9: Thiamin monophosphate <=> Thiamin diphosphate. ATP + Thiamin monophosphate <=> ADP + Thiamin diphosphate (R00617, EC 2.7.4.16). Catalysed by thiamine-monophosphate kinase: B1H20_26470.

[Reaction sequence 66]
Step 1: GTP <=> Formamidopyrimidine nucleoside triphosphate. Reaction R00428 (B1H20_19715, B1H20_22625), as in step 1 of reaction sequence 55.
Step 2: Formamidopyrimidine nucleoside triphosphate <=> 2,5-Diaminopyrimidine nucleoside triphosphate. Reaction R05046 (B1H20_19715, B1H20_22625), as in step 2 of reaction sequence 55.
Step 3: 2,5-Diaminopyrimidine nucleoside triphosphate <=> 2,5-Diamino-6-(5'-triphosphoryl-3',4'-trihydroxy-2'-oxopentyl)-amino-4-oxopyrimidine. Reaction R05048 (B1H20_19715, B1H20_22625), as in step 3 of reaction sequence 55.
Step 4: 2,5-Diamino-6-(5'-triphosphoryl-3',4'-trihydroxy-2'-oxopentyl)-amino-4-oxopyrimidine <=> 7,8-Dihydroneopterin 3'-triphosphate. Reaction R04639 (B1H20_19715, B1H20_22625), as in step 4 of reaction sequence 55.

The pathway described above: Metabolic pathways - Streptomyces violaceoruber
KEGG pathway svu01100
